Published model iJN678: Transport, extracellular
Organism: Synechocystis sp. PCC 6803
1 reaction.
The model file names no subsystems; reactions are grouped by the subsystem or pathway that their identifiers have in BiGG, VMH, KEGG or MetaCyc, so a group may be only a fragment of its pathway.

1. co transport via diffusion (extracellular to periplasm)
   Carbon monoxide [extracellular] ⇌ Carbon monoxide [periplasm]